One subsystem of 709 (emmaatlls/git_repository_emma), a genome-scale metabolic model of an organism or community that the file does not name: 33 reactions and 30 genes.
The model file names no subsystems; reactions are grouped by the subsystem or pathway that their identifiers have in BiGG, VMH, KEGG or MetaCyc, so a group may be only a fragment of its pathway.

- Arsenate + 2 Reduced glutathione + 2 H+ -> Arsenite + Oxidized glutathione + H2O in the cytosol. Arsenate reductase (EC 1.20.4.1), encoded by BFONLB_06428.
- Cadmium [periplasm] -> Cadmium [cytosol]. Cadmium (+2) transport in via permease (no H+), no gene assigned.
- 4 Cu+ + 4 H+ + O2 -> 4 Copper + 2 H2O in the periplasm. Cuprous Oxidase (Cu+1) (EC 1.16.3), encoded by BFONLB_04020.
- Enterochelin [periplasm] + H2O [cytosol] -> 2-3-dihydroxybenzoylserine trimer [periplasm]. Enterobactin hydrolase, encoded by BFONLB_02050.
- Reduced FMN + Isethionic acid + O2 -> FMN C17H19N4O9P + Glycolaldehyde + H2O + H+ + Sulfite in the cytosol. FMNH2-dependent monooxygenase (EC 1.14.14.5), encoded by BFONLB_04185.
- ATP [cytosol] + Fe2+ [periplasm] + H2O [cytosol] -> ADP [cytosol] + Fe2+ [cytosol] + H+ [cytosol] + Phosphate [cytosol]. Iron (II) transport via ABC system (periplasm), encoded by BFONLB_06995 or BFONLB_07138.
- 4 Fe2+ + 4 H+ + O2 -> 4 Iron (Fe3+) + 2 H2O in the cytosol. Ferroxidase (EC 1.16.3.1), encoded by BFONLB_06374.
- 4 Fe2+ + 4 H+ + O2 -> 4 Iron (Fe3+) + 2 H2O in the periplasm. Ferroxidase (EC 1.16.3.1), encoded by BFONLB_04020 or BFONLB_04021.
- ATP [cytosol] + Iron (Fe3+) [periplasm] + H2O [cytosol] -> ADP [cytosol] + Iron (Fe3+) [cytosol] + H+ [cytosol] + Phosphate [cytosol]. Iron (III) transport via ABC system (periplasm to cytoplasm) (EC 3.6.3.30), encoded by BFONLB_04169 or BFONLB_04171 or (BFONLB_04171 and BFONLB_05625).
- Hydrogen sulfide + 2 O2 -> 2 H+ + Sulfate in the cytosol. Hydrogen sulfide oxidation, spontaneous (no gene).
- ATP [cytosol] + H2O [cytosol] + Magnesium [periplasm] -> ADP [cytosol] + H+ [cytosol] + Magnesium [cytosol] + Phosphate [cytosol]. Magnesium (Mg+2) ABC transporter (ubtake, periplasm) (EC 3.6.3.2), encoded by BFONLB_01582 or (BFONLB_01119 and BFONLB_01581).
- ATP [cytosol] + H2O [cytosol] + Manganese [periplasm] -> ADP [cytosol] + H+ [cytosol] + Manganese [cytosol] + Phosphate [cytosol]. Manganese Mn2 transport via ABC system periplasm (EC 3.6.3.35), encoded by BFONLB_03905 and BFONLB_05449.
- ATP [cytosol] + H2O [cytosol] + Molybdate [periplasm] -> ADP [cytosol] + H+ [cytosol] + Molybdate [cytosol] + Phosphate [cytosol]. Molybdate transport via ABC system (periplasm) (EC 3.6.3.29), encoded by BFONLB_03432 or BFONLB_05676.
- H+ [periplasm] + Sodium [cytosol] -> H+ [cytosol] + Sodium [periplasm]. Sodium transport out via proton antiport (cytoplasm to periplasm), encoded by BFONLB_02483.
- Ammonium [periplasm] <-> Ammonium [cytosol]. Ammonia reversible transport (periplasm), spontaneous (no gene).
- ATP [cytosol] + H2O [cytosol] + Nickel [periplasm] -> ADP [cytosol] + H+ [cytosol] + Nickel [cytosol] + Phosphate [cytosol]. Nickel transport via ABC system (uptake, periplasm) (EC 3.6.3.24), encoded by BFONLB_01582 or BFONLB_04976 or BFONLB_05676.
- L-Arginine + NADPH + O2 -> H2O + NADP+ + N-(omega)-Hydroxyarginine in the cytosol. Nitric Oxide Synthase (intermediate forming), encoded by BFONLB_05993.
- NADPH + 2 N-(omega)-Hydroxyarginine + O2 <-> 2 L-Citrulline + 3 H+ + NADP+ + 2 Nitric oxide in the cytosol. N-omega-Hydroxyarginine NADPH oxygen oxidoreductase, encoded by BFONLB_05993.
- O2 [periplasm] <-> O2 [cytosol]. O2 transport via diffusion (periplasm), spontaneous (no gene).
- ATP [cytosol] + H2O [cytosol] + Phosphate [periplasm] -> ADP [cytosol] + H+ [cytosol] + 2 Phosphate [cytosol]. Phosphate transport via ABC system (uptake, periplasm) (EC 3.6.3.27), encoded by BFONLB_01439 or BFONLB_06482.
- ATP [cytosol] + H2O [cytosol] + Salmochelin-S4-Fe-III [periplasm] -> ADP [cytosol] + H+ [cytosol] + Phosphate [cytosol] + Salmochelin-S4-Fe-III [cytosol]. Salmochelin S4 Fe III transport via ABC system periplasm, encoded by BFONLB_06900.
- FADH2 + 2 Salmochelin-S4-Fe-III -> FAD + 2 Fe2+ + 4 H+ + 2 Salmochelin-S4 in the cytosol. Salmochelin S4 Fe III reduction Fe III unloading, encoded by BFONLB_04629.
- H2O + Salmochelin-S4 -> Salmochelin-S2 in the periplasm. Salmochelin s4 hydrolase, encoded by BFONLB_02050.
- ATP [cytosol] + H2O [cytosol] + Sulfate [periplasm] -> ADP [cytosol] + H+ [cytosol] + Phosphate [cytosol] + Sulfate [cytosol]. Sulfate transport via ABC system (periplasm) (EC 3.6.3.25), encoded by BFONLB_03432 or BFONLB_04171 or BFONLB_05676.
- ATP [cytosol] + H2O [cytosol] + Thiosulfate [periplasm] -> ADP [cytosol] + H+ [cytosol] + Phosphate [cytosol] + Thiosulfate [cytosol]. Thiosulfate transport via ABC system (periplasm) (EC 3.6.3.25), encoded by BFONLB_03432 or BFONLB_04171 or BFONLB_05676.
- ATP [cytosol] + H2O [cytosol] + Zinc [periplasm] -> ADP [cytosol] + H+ [cytosol] + Phosphate [cytosol] + Zinc [cytosol]. Zinc (Zn+2) transport via ABC system (periplasm) (EC 3.6.3.5), encoded by BFONLB_05449 or BFONLB_05676 or BFONLB_06004 or (BFONLB_03905 and BFONLB_05449).
- 2 Chloride [cytosol] + H+ [periplasm] -> 2 Chloride [periplasm] + H+ [cytosol]. Chloride transport out via proton antiport (2:1) (periplasm), encoded by BFONLB_06832.
- Chloride [periplasm] -> Chloride [cytosol]. Chloride ion transport in via diffusion (periplasm), no gene assigned.
- ATP [cytosol] + H2O [cytosol] + Potassium [periplasm] -> ADP [cytosol] + H+ [cytosol] + Potassium [cytosol] + Phosphate [cytosol]. Potassium ABC transporter (periplasm) (EC 3.6.3.10, 3.6.3.12), encoded by BFONLB_05111.
- H+ [periplasm] + Potassium [cytosol] -> H+ [cytosol] + Potassium [periplasm]. Potassium transport out via proton antiport (periplasm), encoded by BFONLB_02483.
- H+ [periplasm] + Potassium [periplasm] -> H+ [cytosol] + Potassium [cytosol]. Potassium transport in via proton symport (periplasm), encoded by BFONLB_06045 or BFONLB_06376.
Boundary reactions, periplasm, leaves the system: 2-3-dihydroxybenzoylserine trimer; Salmochelin-S2.

Subsystem: Inorganic Ion Transport and Metabolism